filtered-Reactions.tbl (DriesClose/Validation-PaRMMoSaHN): menaquinol-13 biosynthesis
Organism: an organism or community that the file does not name
3 reactions and 1 gene.

1. rxn04674, EC 2.1.1.163
   S-Adenosyl-L-methionine + Demethylphylloquinone => H+ + S-Adenosyl-homocysteine + Vitamin K1  (cytosol)
   Genes: KDHFCO_03975

2. S-adenosylmethione:2-demthylmenaquinole methyltransferase (menaquinone 8), EC 2.1.1.163
   S-Adenosyl-L-methionine + 2-Demethylmenaquinol 8 => H+ + S-Adenosyl-homocysteine + Menaquinol 8  (cytosol)
   Genes: KDHFCO_03975

3. RXN-9220, EC 2.1.1.163
   S-Adenosyl-L-methionine + 2-[(2E,6E,10E,14E,18E)-3,7,11,15,19,23-hexamethyltetracosa-2,6,10,14,18,22-hexaen-1-yl]naphthalene-1,4-diol => H+ + S-Adenosyl-homocysteine + Menaquinol6  (cytosol)
   Genes: KDHFCO_03975